One subsystem of KBase model GCF_000758685.1, a genome-scale metabolic model of Paenibacillus stellifer: 3 reactions and 4 genes.
The model file names no subsystems; reactions are grouped by the subsystem or pathway that their identifiers have in BiGG, VMH, KEGG or MetaCyc, so a group may be only a fragment of its pathway.

1. NMN permease
   Nicotinamide ribonucleotide [extracellular space] ⇌ Nicotinamide ribonucleotide [cytosol]
   Genes: PSTEL_RS25545

2. FE3t4
   fe3 [extracellular space] → fe3 [cytosol]
   Genes: PSTEL_RS20285 and PSTEL_RS20280

3. Potassium uptake, EC 1.A.1.-.-
   K+ [extracellular space] ⇌ K+ [cytosol]
   Genes: PSTEL_RS25835

Genes: PSTEL_RS25545, PSTEL_RS20285, PSTEL_RS20280, PSTEL_RS25835

Subsystem: Transport, Outer Membrane Porin